Pantothenate and CoA biosynthesis in Megasphaera sp. UBA1696 (metagenomic species pangenome msp_1365)
Subsystem of Gut microbiome atlas model msp_1365, a genome-scale metabolic model of Megasphaera sp. UBA1696 (metagenomic species pangenome msp_1365). It holds 10 reactions.
The model file names no subsystems; reactions are grouped by the subsystem or pathway that their identifiers have in BiGG, VMH, KEGG or MetaCyc, so a group may be only a fragment of its pathway.

1. 2-Acetolactate pyruvate-lyase (carboxylating) (rxn00003), EC 2.2.1.6, 4.1.3.18
   2 Pyruvate + H+ => CO2 + ALCTT  (cytosol)

2. 2,3-Dihydroxy-3-methylbutanoate hydro-lyase (rxn00898), EC 4.2.1.9
   2,3-Dihydroxy-isovalerate => H2O + 3-Methyl-2-oxobutanoate  (cytosol)

3. ATP:pantothenate 4'-phosphotransferase (rxn02128), EC 2.7.1.33, 2.7.1.34
   ATP + Pantetheine => ADP + Phosphopantetheine  (cytosol)

4. ATP:pantetheine-4'-phosphate adenylyltransferase (rxn02175), EC 2.7.7.3
   ATP + Phosphopantetheine <=> PPi + Dephospho-CoA  (cytosol)

5. ATP:dephospho-CoA 3'-phosphotransferase (rxn00100), EC 2.7.1.24
   ATP + Dephospho-CoA => ADP + CoA  (cytosol)

6. ATP:pantothenate 4'-phosphotransferase (rxn03047), EC 2.7.1.33
   ATP + N-Pantothenoylcysteine <=> ADP + (R)-4'-Phosphopantothenoyl-L-cysteine  (cytosol)

7. N-[(R)-4'-Phosphopantothenoyl]-L-cysteine carboxy-lyase (rxn02341), EC 4.1.1.36
   H+ + (R)-4'-Phosphopantothenoyl-L-cysteine => CO2 + Phosphopantetheine  (cytosol)

8. CoA:apo-[acyl-carrier-protein] pantetheinephosphotransferase (rxn06023), EC 2.7.8.7
   CoA + apo-ACP => Adenosine 3-5-bisphosphate + ACP  (cytosol)

9. ATP:pantothenate 4'-phosphotransferase (rxn12510), EC 2.7.1.33
   ATP + PAN => ADP + 4-phosphopantothenate  (cytosol)

10. phosphopantothenate-cysteine ligase (rxn09177), EC 6.3.2.5
   CTP + L-Cysteine + 4-phosphopantothenate => PPi + CMP + (R)-4'-Phosphopantothenoyl-L-cysteine  (cytosol)